One subsystem of blankName (JBiaggi/GECKO), a genome-scale metabolic model of Yarrowia lipolytica CLIB122: 4 reactions and 5 genes.

- hydrogen peroxide + TRX1 + 3.70458e-06 prot_Q6C399 + 7.00752e-06 prot_Q6CEJ7 => 2 H2O + TRX1-disulphide in the cytoplasm. hydrogen peroxide reductase (thioredoxin), encoded by YALI0B15125g and YALI0F01496g.
- hydrogen peroxide [mitochondrion] + TRX1 [mitochondrion] + 9.2232e-06 prot_Q6C2G0 [cytoplasm] + 3.70458e-06 prot_Q6C399 [cytoplasm] => 2 H2O [mitochondrion] + TRX1-disulphide [mitochondrion]. hydrogen peroxide reductase (thioredoxin), encoded by YALI0F08195g and YALI0F01496g.
- hydrogen peroxide [mitochondrion] + TRX1 [mitochondrion] + 7.03922e-06 prot_Q6C4U8 [cytoplasm] => 2 H2O [mitochondrion] + TRX1-disulphide [mitochondrion]. hydrogen peroxide reductase (thioredoxin), encoded by YALI0E23540g.
- hydrogen peroxide [peroxisome] + TRX1 [peroxisome] + 3.70458e-06 prot_Q6C399 [cytoplasm] + 6.88627e-06 prot_Q6C4N1 [cytoplasm] => 2 H2O [peroxisome] + TRX1-disulphide [peroxisome]. hydrogen peroxide reductase (thioredoxin), encoded by YALI0E25091g and YALI0F01496g.

Genes: YALI0B15125g, YALI0F01496g, YALI0F08195g, YALI0E23540g, YALI0E25091g

Subsystem: Thioredoxin